Vitamin B12 metabolism in Lactobacillus gastricus PS3
Subsystem of AGORA 1.03 Lactobacillus gastricus PS3, a genome-scale metabolic model of Lactobacillus gastricus PS3. It holds 5 reactions.

1. Cobinamide adenyltransferase (CBIAT), EC 2.5.1.17
   ATP + Cobinamide + H+ <-> Adenosyl cobinamide + triphosphate(5-)  (cytosol)
   Genes: unknown gene

2. Adenosyl cobinamide kinase (ADOCBIK), EC 2.7.1.156
   Adenosyl cobinamide + ATP -> Adenosyl cobinamide phosphate + ADP + H+  (cytosol)
   Genes: unknown gene

3. Adenosyl cobinamide phosphate guanyltransferase (ACBIPGT), EC 2.7.7.62
   Adenosyl cobinamide phosphate + GTP + H+ -> Adenosine-GDP-cobinamide + Diphosphate  (cytosol)
   Genes: unknown gene

4. Adenosylcobalamin 5-phosphate synthase (ADOCBLS), EC 2.7.8.26
   Adenosine-GDP-cobinamide + N1-(alpha-D-ribosyl)-5,6-dimethylbenzimidazole -> Adenosylcobalamin + GMP + H+  (cytosol)
   Genes: unknown gene

5. alpha-ribazole 5-phosphate phosphatase (RZ5PP), EC 3.1.3.73
   N1-(5-Phospho-alpha-D-ribosyl)-5,6-dimethylbenzimidazole + H2O -> phosphate + N1-(alpha-D-ribosyl)-5,6-dimethylbenzimidazole  (cytosol)
   Genes: unknown gene